Lactobacillus salivarius strain KLW004 (Tjmoutinho/Lactobacillus): One carbon pool by folate
Organism: Ligilactobacillus salivarius
10 reactions and 6 genes.
The model file names no subsystems; reactions are grouped by the subsystem or pathway that their identifiers have in BiGG, VMH, KEGG or MetaCyc, so a group may be only a fragment of its pathway.

1. 5,10-methylenetetrahydrofolate:NADP+ oxidoreductase (rxn00907_c), EC 1.5.1.5
   NADP + 5-10-Methylenetetrahydrofolate <-> NADPH + 5-10-Methenyltetrahydrofolate  (cytosol)
   Genes: 1624__SBML_DOT]SBML_DOT__peg_._928 and 1624__SBML_DOT]SBML_DOT__peg_._928

2. 5,10-Methenyltetrahydrofolate 5-hydrolase(decyclizing) (rxn01211_c), EC 3.5.4.9
   H2O + 5-10-Methenyltetrahydrofolate <-> H+ + 10-Formyltetrahydrofolate  (cytosol)
   Genes: 1624__SBML_DOT]SBML_DOT__peg_._2020 or (1624__SBML_DOT]SBML_DOT__peg_._928 and 1624__SBML_DOT]SBML_DOT__peg_._928)

3. Formate:tetrahydrofolate ligase (ADP-forming) (rxn00690_c), EC 6.3.4.3
   ATP + Formate + Tetrahydrofolate <-> ADP + Phosphate + 10-Formyltetrahydrofolate  (cytosol)
   Genes: 1624__SBML_DOT]SBML_DOT__peg_._2020

4. rxn03005 (rxn03005_c), EC 2.1.2.2
   2 H+ + Tetrahydrofolate + N-Formyl-GAR <-> H2O + 5-10-Methenyltetrahydrofolate + GAR  (cytosol)
   Genes: 1624__SBML_DOT]SBML_DOT__peg_._1515

5. S-Aminomethyldihydrolipoylprotein:(6S)-tetrahydrofolate aminomethyltransferase (ammonia-forming) (rxn01652_c), EC 2.1.2.10
   H2O + 5-10-Methenyltetrahydrofolate <-> H+ + 5-Formyltetrahydrofolate  (cytosol)
   Genes: 1624__SBML_DOT]SBML_DOT__peg_._1515

6. 5-Formyltetrahydrofolate:L-glutamate N-formiminotransferase (rxn02283_c), EC 2.1.2.5
   L-Glutamate + 5-Formyltetrahydrofolate <-> H+ + Tetrahydrofolate + N-Formyl-L-glutamate  (cytosol)
   Genes: 1624__SBML_DOT]SBML_DOT__peg_._1414

7. 5,6,7,8-Tetrahydrofolate:NADP+ oxidoreductase (rxn00686_c), EC 1.5.1.3
   NADP + Tetrahydrofolate <-> NADPH + H+ + Dihydrofolate  (cytosol)
   Genes: 1624__SBML_DOT]SBML_DOT__peg_._2308

8. Dihydrofolate:NADP+ oxidoreductase (rxn01602_c), EC 1.5.1.3
   NADP + Dihydrofolate <-> NADPH + H+ + Folate  (cytosol)
   Genes: 1624__SBML_DOT]SBML_DOT__peg_._2308

9. 5-Formyltetrahydrofolate cyclo-ligase (ADP-forming) (rxn01653_c), EC 6.3.3.2
   ATP + 5-Formyltetrahydrofolate -> ADP + Phosphate + 5-10-Methenyltetrahydrofolate  (cytosol)
   Genes: 1624__SBML_DOT]SBML_DOT__peg_._943

10. 5-methyltetrahydrofolate:NADP+ oxidoreductase (rxn00910_c), EC 1.5.1.20
   NADPH + H+ + 5-10-Methylenetetrahydrofolate -> NADP + 5-Methyltetrahydrofolate  (cytosol)

Genes: 1624__SBML_DOT]SBML_DOT__peg_._928, 1624__SBML_DOT]SBML_DOT__peg_._1414, 1624__SBML_DOT]SBML_DOT__peg_._2020, 1624__SBML_DOT]SBML_DOT__peg_._943, 1624__SBML_DOT]SBML_DOT__peg_._1515, 1624__SBML_DOT]SBML_DOT__peg_._2308